M_xanthus_V4_efflux_P_Caulobacter (BondonMickael/M_xanthus-E_coli-Predation): Carotenoid biosynthesis
Organism: an organism or community that the file does not name
5 reactions and 3 genes.
The model file names no subsystems; reactions are grouped by the subsystem or pathway that their identifiers have in BiGG, VMH, KEGG or MetaCyc, so a group may be only a fragment of its pathway.

- 1,2-Dianteisoheptadecanoyl-sn-glycerol + ATP ⇌ 1,2-dianteisoheptadecanoyl-sn-glycerol 3-phosphate + ADP in the cytosol. anteisoheptadecanoyl-Diacylglycerol kinase (EC 2.7.1.107), encoded by MXAN_2813. MetaNetX MNXR136250.
- 2 Geranylgeranyl diphosphate → H+ + PPi + Prephytoene diphosphate in the cytosol. Geranylgeranyl-diphosphate:geranylgeranyl-diphosphate geranylgeranyltransferase [c] (EC 2.5.1.32, 2.5.1.99), encoded by MXAN_0896. Rhea 22299, 22297; KEGG R02065; MetaNetX MNXR138705.
- Prephytoene diphosphate → H+ + All-trans-Phytoene + PPi in the cytosol. prephytoene diphosphate:geranylgeranyl-diphosphate geranylgeranyltransferase [c] (EC 2.5.1.32), encoded by MXAN_0896. Rhea 34482, 34480; KEGG R04218; MetaNetX MNXR139263.
- Prephytoene diphosphate → Phytoene + H+ + PPi in the cytosol. prephytoene diphosphate:geranylgeranyl-diphosphate geranylgeranyltransferase [c] (EC 2.5.1.32), encoded by MXAN_0896. Rhea 10919; KEGG R07270; MetaNetX MNXR139516.
- 4,4'-Diaponeurosporene + FAD + H+ ⇌ 4,4'-Diapolycopene + FADH2 in the cytosol. 4,4'-diapophytoene:FAD oxidoreductase [c] (EC 1.3.8.2), encoded by MXAN_7517. Rhea 31410, 31408; KEGG R09746; MetaNetX MNXR113156.

Genes: MXAN_0896, MXAN_2813, MXAN_7517